AGORA2 Enterococcus faecium E1731: Fatty acid synthesis
Organism: Enterococcus faecium E1731
101 reactions and 7 genes.

reaction | equation | compartment | EC | gene rule | PMID
3OAS2M3: 2-methylpropionyl-ACPmalonyl-[acyl-carrier-protein] C-acyltransferase (decarboxylating) | 2-methylpropionyl-ACP,isobutyryl-ACP + H+ + Malonyl-[acyl-carrier protein] -> 4-methyl-3-oxo-pentanoyl-ACP + acyl carrier protein + CO2 | cytosol | 2.3.1.41 | OK3_RS08985 and OK3_RS09005 | -
3OAR4M5: 4-methyl-3-oxo-pentanoyl-ACPNADP+ oxidoreductase | 4-methyl-3-oxo-pentanoyl-ACP + H+ + NADPH <-> 4-methyl-3-hydroxy-pentanoyl-ACP + NADP+ | cytosol | 1.1.1.100 | OK3_RS16765 or OK3_RS09000 or OK3_RS14695 | -
3OAS3M4: 3-methylbutanoyl-ACPmalonyl-[acyl-carrier-protein] C-acyltransferase (decarboxylating) | 3-methylbutanoyl-ACP,isovaleryl-ACP + H+ + Malonyl-[acyl-carrier protein] -> 5-methyl-3-oxo-hexanoyl-ACP + acyl carrier protein + CO2 | cytosol | 2.3.1.41 | OK3_RS09005 and OK3_RS08985 | -
3OAR5M6: 5-methyl-3-oxo-hexanoyl-ACPNADP+ oxidoreductase | 5-methyl-3-oxo-hexanoyl-ACP + H+ + NADPH <-> 5-methyl-3-hydroxy-hexanoyl-ACP + NADP+ | cytosol | 1.1.1.100 | OK3_RS16765 or OK3_RS09000 or OK3_RS14695 | -
3HAD5M6: 5-methyl-3-hydroxy-hexanoyl-ACP hydro-lyase | 5-methyl-3-hydroxy-hexanoyl-ACP -> 5-methyl-trans-hex-2-enoyl-ACP + H2O | cytosol | 4.2.1.59 | - | -
EAR5M6x: 5-methyl-trans-hex-2-enoyl-ACPNAD+ oxidoreductase (A-specific) | 5-methyl-trans-hex-2-enoyl-ACP + H+ + NADH -> 5-methyl-hexanoyl-ACP + NAD+ | cytosol | 1.3.1.9 | OK3_RS10650 | -
3OAS5M6: 5-methyl-hexanoyl-ACPmalonyl-[acyl-carrier-protein] C-acyltransferase (decarboxylating) | 5-methyl-hexanoyl-ACP + H+ + Malonyl-[acyl-carrier protein] -> 7-methyl-3-oxo-octanoyl-ACP + acyl carrier protein + CO2 | cytosol | 2.3.1.41 | OK3_RS08985 and OK3_RS09005 | -
3OAR7M8: 7-methyl-3-oxo-octanoyl-ACPNADP+ oxidoreductase | 7-methyl-3-oxo-octanoyl-ACP + H+ + NADPH <-> 7-methyl-3-hydroxy-octanoyl-ACP + NADP+ | cytosol | 1.1.1.100 | OK3_RS16765 or OK3_RS14695 or OK3_RS09000 | -
3HAD7M8: 7-methyl-3-hydroxy-octanoyl-ACP hydro-lyase | 7-methyl-3-hydroxy-octanoyl-ACP -> 7-methyl-trans-oct-2-enoyl-ACP + H2O | cytosol | 4.2.1.59 | - | -
EAR7M8x: 7-methyl-trans-oct-2-enoyl-ACPNAD+ oxidoreductase (A-specific) | 7-methyl-trans-oct-2-enoyl-ACP + H+ + NADH -> 7-methyl-octanoyl-ACP + NAD+ | cytosol | 1.3.1.9 | OK3_RS10650 | -
3OAS7M8: 7-methyl-octanoyl-ACPmalonyl-[acyl-carrier-protein] C-acyltransferase (decarboxylating) | 7-methyl-octanoyl-ACP + H+ + Malonyl-[acyl-carrier protein] -> 9-methyl-3-oxo-decanoyl-ACP + acyl carrier protein + CO2 | cytosol | 2.3.1.41 | OK3_RS08985 and OK3_RS09005 | -
3OAR9M10: 9-methyl-3-oxo-decanoyl-ACPNADP+ oxidoreductase | 9-methyl-3-oxo-decanoyl-ACP + H+ + NADPH <-> 9-methyl-3-hydroxy-decanoyl-ACP + NADP+ | cytosol | 1.1.1.100 | OK3_RS16765 or OK3_RS09000 or OK3_RS14695 | -
3HAD9M10: 9-methyl-3-hydroxy-decanoyl-ACP hydro-lyase | 9-methyl-3-hydroxy-decanoyl-ACP -> 9-methyl-trans-dec-2-enoyl-ACP + H2O | cytosol | 4.2.1.59 | - | -
EAR9M10x: 9-methyl-trans-dec-2-enoyl-ACPNAD+ oxidoreductase (A-specific) | 9-methyl-trans-dec-2-enoyl-ACP + H+ + NADH -> 9-methyl-decanoyl-ACP + NAD+ | cytosol | 1.3.1.9 | OK3_RS10650 | -
3OAS9M10: 9-methyl-decanoyl-ACPmalonyl-[acyl-carrier-protein] C-acyltransferase (decarboxylating) | 9-methyl-decanoyl-ACP + H+ + Malonyl-[acyl-carrier protein] -> 11-methyl-3-oxo-dodecanoyl-ACP + acyl carrier protein + CO2 | cytosol | 2.3.1.41 | OK3_RS09005 and OK3_RS08985 | -
3OAR11M12: 11-methyl-3-oxo-dodecanoyl-ACPNADP+ oxidoreductase | 11-methyl-3-oxo-dodecanoyl-ACP + H+ + NADPH <-> 11-methyl-3-hydroxy-dodecanoyl-ACP + NADP+ | cytosol | 1.1.1.100 | OK3_RS16765 or OK3_RS09000 or OK3_RS14695 | -
3HAD11M12: 11-methyl-3-hydroxy-dodecanoyl-ACP hydro-lyase | 11-methyl-3-hydroxy-dodecanoyl-ACP -> 11-methyl-trans-dodec-2-enoyl-ACP + H2O | cytosol | 4.2.1.59 | - | -
EAR11M12x: 11-methyl-trans-dodec-2-enoyl-ACPNAD+ oxidoreductase (A-specific) | 11-methyl-trans-dodec-2-enoyl-ACP + H+ + NADH -> 11-methyl-dodecanoyl-ACP + NAD+ | cytosol | 1.3.1.9 | OK3_RS10650 | -
3OAS11M12: 11-methyl-dodecanoyl-ACPmalonyl-[acyl-carrier-protein] C-acyltransferase (decarboxylating) | 11-methyl-dodecanoyl-ACP + H+ + Malonyl-[acyl-carrier protein] -> 13-methyl-3-oxo-tetra-decanoyl-ACP + acyl carrier protein + CO2 | cytosol | 2.3.1.41 | OK3_RS09005 and OK3_RS08985 | -
3OAR13M14: 13-methyl-3-oxo-tetra-decanoyl-ACPNADP+ oxidoreductase | 13-methyl-3-oxo-tetra-decanoyl-ACP + H+ + NADPH <-> 13-methyl-3-hydroxy-tetra-decanoyl-ACP + NADP+ | cytosol | 1.1.1.100 | OK3_RS16765 or OK3_RS09000 or OK3_RS14695 | -
3HAD13M14: 13-methyl-3-hydroxy-tetra-decanoyl-ACP hydro-lyase | 13-methyl-3-hydroxy-tetra-decanoyl-ACP -> 13-methyl-trans-tetra-dec-2-enoyl-ACP + H2O | cytosol | 4.2.1.59 | - | -
EAR13M14x: 13-methyl-trans-tetra-dec-2-enoyl-ACPNAD+ oxidoreductase (A-specific) | 13-methyl-trans-tetra-dec-2-enoyl-ACP + H+ + NADH -> 13-methyl-tetra-decanoyl-ACP + NAD+ | cytosol | 1.3.1.9 | OK3_RS10650 | -
3OAS13M14: 13-methyl-tetra-decanoyl-ACPmalonyl-[acyl-carrier-protein] C-acyltransferase (decarboxylating) | 13-methyl-tetra-decanoyl-ACP + H+ + Malonyl-[acyl-carrier protein] -> 15-methyl-3-oxo-hexa-decanoyl-ACP + acyl carrier protein + CO2 | cytosol | 2.3.1.41 | OK3_RS08985 and OK3_RS09005 | -
3OAR15M16: 15-methyl-3-oxo-hexa-decanoyl-ACPNADP+ oxidoreductase | 15-methyl-3-oxo-hexa-decanoyl-ACP + H+ + NADPH <-> 15-methyl-3-hydroxy-hexa-decanoyl-ACP + NADP+ | cytosol | 1.1.1.100 | OK3_RS09000 or OK3_RS14695 or OK3_RS16765 | -
3HAD15M16: 15-methyl-3-hydroxy-hexa-decanoyl-ACP hydro-lyase | 15-methyl-3-hydroxy-hexa-decanoyl-ACP -> 15-methyl-trans-hexa-dec-2-enoyl-ACP + H2O | cytosol | 4.2.1.59 | - | -
EAR15M16x: 15-methyl-trans-hexa-dec-2-enoyl-ACPNAD+ oxidoreductase (A-specific) | 15-methyl-trans-hexa-dec-2-enoyl-ACP + H+ + NADH -> 15-methyl-hexa-decanoyl-ACP + NAD+ | cytosol | 1.3.1.9 | OK3_RS10650 | -
3OAS4M3O6: 4-methyl-3-oxo-hexanoyl-ACPmalonyl-[acyl-carrier-protein] C-acyltransferase (decarboxylating) | 2-methylbutanoyl-ACP,2-methylbutyryl-ACP + H+ + Malonyl-[acyl-carrier protein] -> 4-methyl-3-oxo-hexanoyl-ACP + acyl carrier protein + CO2 | cytosol | 2.3.1.41 | OK3_RS09005 and OK3_RS08985 | -
3OAR4M6: 4-methyl-3-oxo-hexanoyl-ACPNADP+ oxidoreductase | 4-methyl-3-oxo-hexanoyl-ACP + H+ + NADPH <-> 4-methyl-3-hydroxy-hexanoyl-ACP + NADP+ | cytosol | 1.1.1.100 | OK3_RS14695 or OK3_RS09000 or OK3_RS16765 | -
3HAD4M6: 4-methyl-3-hydroxy-hexanoyl-ACP hydro-lyase | 4-methyl-3-hydroxy-hexanoyl-ACP -> 4-methyl-trans-hex-2-enoyl-ACP + H2O | cytosol | 4.2.1.59 | - | -
EAR4M6x: 4-methyl-trans-hex-2-enoyl-ACPNAD+ oxidoreductase (A-specific) | 4-methyl-trans-hex-2-enoyl-ACP + H+ + NADH -> 4-methyl-hexanoyl-ACP + NAD+ | cytosol | 1.3.1.9 | OK3_RS10650 | -
3OAS4M6: 4-methyl-hexanoyl-ACPmalonyl-[acyl-carrier-protein] C-acyltransferase (decarboxylating) | 4-methyl-hexanoyl-ACP + H+ + Malonyl-[acyl-carrier protein] -> 6-methyl-3-oxo-octanoyl-ACP + acyl carrier protein + CO2 | cytosol | 2.3.1.41 | OK3_RS09005 and OK3_RS08985 | -
3OAR6M8: 6-methyl-3-oxo-octanoyl-ACPNADP+ oxidoreductase | 6-methyl-3-oxo-octanoyl-ACP + H+ + NADPH <-> 6-methyl-3-hydroxy-octanoyl-ACP + NADP+ | cytosol | 1.1.1.100 | OK3_RS16765 or OK3_RS14695 or OK3_RS09000 | -
3HAD6M8: 6-methyl-3-hydroxy-octanoyl-ACP hydro-lyase | 6-methyl-3-hydroxy-octanoyl-ACP -> 6-methyl-trans-oct-2-enoyl-ACP + H2O | cytosol | 4.2.1.59 | - | -
EAR6M8x: 6-methyl-trans-oct-2-enoyl-ACPNAD+ oxidoreductase (A-specific) | 6-methyl-trans-oct-2-enoyl-ACP + H+ + NADH -> 6-methyl-octanoyl-ACP + NAD+ | cytosol | 1.3.1.9 | OK3_RS10650 | -
3OAS6M8: 6-methyl-octanoyl-ACPmalonyl-[acyl-carrier-protein] C-acyltransferase (decarboxylating) | 6-methyl-octanoyl-ACP + H+ + Malonyl-[acyl-carrier protein] -> 8-methyl-3-oxo-decanoyl-ACP + acyl carrier protein + CO2 | cytosol | 2.3.1.41 | OK3_RS09005 and OK3_RS08985 | -
3OAR8M10: 8-methyl-3-oxo-decanoyl-ACPNADP+ oxidoreductase | 8-methyl-3-oxo-decanoyl-ACP + H+ + NADPH <-> 8-methyl-3-hydroxy-decanoyl-ACP + NADP+ | cytosol | 1.1.1.100 | OK3_RS14695 or OK3_RS09000 or OK3_RS16765 | -
3HAD8M10: 8-methyl-3-hydroxy-decanoyl-ACP hydro-lyase | 8-methyl-3-hydroxy-decanoyl-ACP -> 8-methyl-trans-dec-2-enoyl-ACP + H2O | cytosol | 4.2.1.59 | - | -
EAR8M10x: 8-methyl-trans-dec-2-enoyl-ACPNAD+ oxidoreductase (A-specific) | 8-methyl-trans-dec-2-enoyl-ACP + H+ + NADH -> 8-methyl-decanoyl-ACP + NAD+ | cytosol | 1.3.1.9 | OK3_RS10650 | -
3OAS8M10: 8-methyl-decanoyl-ACPmalonyl-[acyl-carrier-protein] C-acyltransferase (decarboxylating) | 8-methyl-decanoyl-ACP + H+ + Malonyl-[acyl-carrier protein] -> 10-methyl-3-oxo-dodecanoyl-ACP + acyl carrier protein + CO2 | cytosol | 2.3.1.41 | OK3_RS08985 and OK3_RS09005 | -
3OAR10M12: 10-methyl-3-oxo-dodecanoyl-ACPNADP+ oxidoreductase | 10-methyl-3-oxo-dodecanoyl-ACP + H+ + NADPH <-> 10-methyl-3-hydroxy-dodecanoyl-ACP + NADP+ | cytosol | 1.1.1.100 | OK3_RS16765 or OK3_RS14695 or OK3_RS09000 | -
3HAD10M12: 10-methyl-3-hydroxy-dodecanoyl-ACP hydro-lyase | 10-methyl-3-hydroxy-dodecanoyl-ACP -> 10-methyl-trans-dodec-2-enoyl-ACP + H2O | cytosol | 4.2.1.59 | - | -
EAR10M12x: 10-methyl-trans-dodec-2-enoyl-ACPNAD+ oxidoreductase (A-specific) | 10-methyl-trans-dodec-2-enoyl-ACP + H+ + NADH -> 10-methyl-dodecanoyl-ACP + NAD+ | cytosol | 1.3.1.9 | OK3_RS10650 | -
3OAS10M12: 10-methyl-dodecanoyl-ACPmalonyl-[acyl-carrier-protein] C-acyltransferase (decarboxylating) | 10-methyl-dodecanoyl-ACP + H+ + Malonyl-[acyl-carrier protein] -> 12-methyl-3-oxo-tetra-decanoyl-ACP + acyl carrier protein + CO2 | cytosol | 2.3.1.41 | OK3_RS08985 and OK3_RS09005 | -
3OAR12M14: 12-methyl-3-oxo-tetra-decanoyl-ACPNADP+ oxidoreductase | 12-methyl-3-oxo-tetra-decanoyl-ACP + H+ + NADPH <-> 12-methyl-3-hydroxy-tetra-decanoyl-ACP + NADP+ | cytosol | 1.1.1.100 | OK3_RS16765 or OK3_RS09000 or OK3_RS14695 | -
3HAD12M14: 12-methyl-3-hydroxy-tetra-decanoyl-ACP hydro-lyase | 12-methyl-3-hydroxy-tetra-decanoyl-ACP -> 12-methyl-trans-tetra-dec-2-enoyl-ACP + H2O | cytosol | 4.2.1.59 | - | -
EAR12M14x: 12-methyl-trans-tetra-dec-2-enoyl-ACPNAD+ oxidoreductase (A-specific) | 12-methyl-trans-tetra-dec-2-enoyl-ACP + H+ + NADH -> 12-methyl-tetra-decanoyl-ACP + NAD+ | cytosol | 1.3.1.9 | OK3_RS10650 | -
3OAS12M14: 12-methyl-tetra-decanoyl-ACPmalonyl-[acyl-carrier-protein] C-acyltransferase (decarboxylating) | 12-methyl-tetra-decanoyl-ACP + H+ + Malonyl-[acyl-carrier protein] -> 14-methyl-3-oxo-hexa-decanoyl-ACP + acyl carrier protein + CO2 | cytosol | 2.3.1.41 | OK3_RS08985 and OK3_RS09005 | -
3OAR14M16: 14-methyl-3-oxo-hexa-decanoyl-ACPNADP+ oxidoreductase | 14-methyl-3-oxo-hexa-decanoyl-ACP + H+ + NADPH <-> 14-methyl-3-hydroxy-hexa-decanoyl-ACP + NADP+ | cytosol | 1.1.1.100 | OK3_RS14695 or OK3_RS09000 or OK3_RS16765 | -
3HAD14M16: 14-methyl-3-hydroxy-hexa-decanoyl-ACP hydro-lyase | 14-methyl-3-hydroxy-hexa-decanoyl-ACP -> 14-methyl-trans-hexa-dec-2-enoyl-ACP + H2O | cytosol | 4.2.1.59 | - | -
EAR14M16x: 14-methyl-trans-hexa-dec-2-enoyl-ACPNAD+ oxidoreductase (A-specific) | 14-methyl-trans-hexa-dec-2-enoyl-ACP + H+ + NADH -> 14-methyl-hexa-decanoyl-ACP + NAD+ | cytosol | 1.3.1.9 | OK3_RS10650 | -
EAR100x: enoyl-[acyl-carrier-protein] reductase (NADH) (n-C10:0) | H+ + NADH + trans-Dec-2-enoyl-[acyl-carrier protein] -> Decanoyl-ACP (n-C10:0ACP) + NAD+ | cytosol | 1.3.1.9 | OK3_RS10650 | -
3OAS120: 3-oxoacyl-[acyl-carrier-protein] synthase (n-C12:0) | Decanoyl-ACP (n-C10:0ACP) + H+ + Malonyl-[acyl-carrier protein] -> 3-Oxododecanoyl-[acyl-carrier protein] + acyl carrier protein + CO2 | cytosol | 2.3.1.41 | OK3_RS08985 and OK3_RS09005 | -
3OAR120: 3-oxoacyl-[acyl-carrier-protein] reductase (n-C12:0) | 3-Oxododecanoyl-[acyl-carrier protein] + H+ + NADPH <-> (R)-3-Hydroxydodecanoyl-[acyl-carrier protein] + NADP+ | cytosol | 1.1.1.100 | OK3_RS16765 or OK3_RS14695 or OK3_RS09000 | -
EAR10M11x: 10-methyl-trans-undec-2-enoyl-ACPNAD+ oxidoreductase (A-specific) | 10-methyl-trans-undec-2-enoyl-ACP + H+ + NADH -> 10-methyl-undecanoyl-ACP + NAD+ | cytosol | 1.3.1.9 | OK3_RS10650 | -
3OAS10M11: 10-methyl-undecanoyl-ACPmalonyl-[acyl-carrier-protein] C-acyltransferase (decarboxylating) | 10-methyl-undecanoyl-ACP + H+ + Malonyl-[acyl-carrier protein] -> 12-methyl-3-oxo-tridecanoyl-ACP + acyl carrier protein + CO2 | cytosol | 2.3.1.41 | OK3_RS09005 and OK3_RS08985 | -
3OAR12M13: 12-methyl-3-oxo-tridecanoyl-ACPNADP+ oxidoreductase | 12-methyl-3-oxo-tridecanoyl-ACP + H+ + NADPH <-> 12-methyl-3-hydroxy-tridecanoyl-ACP + NADP+ | cytosol | 1.1.1.100 | OK3_RS09000 or OK3_RS14695 or OK3_RS16765 | -
EAR120x: enoyl-[acyl-carrier-protein] reductase (NADH) (n-C12:0) | H+ + NADH + trans-Dodec-2-enoyl-[acyl-carrier protein] -> Dodecanoyl-ACP (n-C12:0ACP) + NAD+ | cytosol | 1.3.1.9 | OK3_RS10650 | -
3OAS140: 3-oxoacyl-[acyl-carrier-protein] synthase (n-C14:0) | Dodecanoyl-ACP (n-C12:0ACP) + H+ + Malonyl-[acyl-carrier protein] -> 3-Oxotetradecanoyl-[acyl-carrier protein] + acyl carrier protein + CO2 | cytosol | 2.3.1.41 | OK3_RS09005 and OK3_RS08985 | -
3OAR140: 3-oxoacyl-[acyl-carrier-protein] reductase (n-C14:0) | 3-Oxotetradecanoyl-[acyl-carrier protein] + H+ + NADPH <-> (R)-3-Hydroxytetradecanoyl-[acyl-carrier protein] + NADP+ | cytosol | 1.1.1.100 | OK3_RS14695 or OK3_RS09000 or OK3_RS16765 | -
EAR12M13x: 12-methyl-trans-tridec-2-enoyl-ACPNAD+ oxidoreductase (A-specific) | 12-methyl-trans-tridec-2-enoyl-ACP + H+ + NADH -> 12-methyl-tridecanoyl-ACP + NAD+ | cytosol | 1.3.1.9 | OK3_RS10650 | -
3OAS12M13: 12-methyl-tridecanoyl-ACPmalonyl-[acyl-carrier-protein] C-acyltransferase (decarboxylating) | 12-methyl-tridecanoyl-ACP + H+ + Malonyl-[acyl-carrier protein] -> 14-methyl-3-oxo-pentadecanoyl-ACP + acyl carrier protein + CO2 | cytosol | 2.3.1.41 | OK3_RS08985 and OK3_RS09005 | -
3OAR14M15: 14-methyl-3-oxo-pentadecanoyl-ACPNADP+ oxidoreductase | 14-methyl-3-oxo-pentadecanoyl-ACP + H+ + NADPH <-> 14-methyl-3-hydroxy-pentadecanoyl-ACP + NADP+ | cytosol | 1.1.1.100 | OK3_RS14695 or OK3_RS09000 or OK3_RS16765 | -
EAR140x: enoyl-[acyl-carrier-protein] reductase (NADH) (n-C14:0) | H+ + NADH + trans-Tetradec-2-enoyl-[acyl-carrier protein] -> Myristoyl-ACP (n-C14:0ACP) + NAD+ | cytosol | 1.3.1.9 | OK3_RS10650 | -
3OAS160: 3-oxoacyl-[acyl-carrier-protein] synthase (n-C16:0) | H+ + Malonyl-[acyl-carrier protein] + Myristoyl-ACP (n-C14:0ACP) -> 3-Oxohexadecanoyl-[acyl-carrier protein] + acyl carrier protein + CO2 | cytosol | 2.3.1.41 | OK3_RS09005 and OK3_RS08985 | -
3OAR160: 3-oxoacyl-[acyl-carrier-protein] reductase (n-C16:0) | 3-Oxohexadecanoyl-[acyl-carrier protein] + H+ + NADPH <-> R-3-hydroxypalmitoyl-[acyl-carrier protein] + NADP+ | cytosol | 1.1.1.100 | OK3_RS14695 or OK3_RS09000 or OK3_RS16765 | -
EAR14M15x: 14-methyl-trans-pentadec-2-enoyl-ACPNAD+ oxidoreductase (A-specific) | 14-methyl-trans-pentadec-2-enoyl-ACP + H+ + NADH -> 14-methyl-pentadecanoyl-ACP + NAD+ | cytosol | 1.3.1.9 | OK3_RS10650 | -
EAR160x: enoyl-[acyl-carrier-protein] reductase (NADH) (n-C16:0) | H+ + NADH + trans-Hexadec-2-enoyl-[acyl-carrier protein] -> NAD+ + Palmitoyl-ACP (n-C16:0ACP) | cytosol | 1.3.1.9 | OK3_RS10650 | -
3OAS180: 3-oxoacyl-[acyl-carrier-protein] synthase (n-C18:0) | H+ + Malonyl-[acyl-carrier protein] + Palmitoyl-ACP (n-C16:0ACP) -> 3-Oxooctadecanoyl-[acyl-carrier protein] + acyl carrier protein + CO2 | cytosol | 2.3.1.41 | OK3_RS08985 and OK3_RS09005 | -
3OAR180: 3-oxoacyl-[acyl-carrier-protein] reductase (n-C18:0) | 3-Oxooctadecanoyl-[acyl-carrier protein] + H+ + NADPH <-> (R)-3-Hydroxyoctadecanoyl-[acyl-carrier protein] + NADP+ | cytosol | 1.1.1.100 | OK3_RS09000 or OK3_RS14695 or OK3_RS16765 | -
EAR180x: enoyl-[acyl-carrier-protein] reductase (NADH) (n-C18:0) | H+ + NADH + trans-octadec-2-enoyl-[acyl-carrier protein] -> NAD+ + Octadecanoyl-ACP (n-C18:0ACP) | cytosol | 1.3.1.9 | OK3_RS10650 | -
EAR40x: enoyl-[acyl-carrier-protein] reductase (NADH) (n-C4:0) | But-2-enoyl-[acyl-carrier protein] + H+ + NADH -> Butyryl-ACP (n-C4:0ACP) + NAD+ | cytosol | 1.3.1.9 | OK3_RS10650 | -
3OAS60: 3-oxoacyl-[acyl-carrier-protein] synthase (n-C6:0) | Butyryl-ACP (n-C4:0ACP) + H+ + Malonyl-[acyl-carrier protein] -> 3-Oxohexanoyl-[acyl-carrier protein] + acyl carrier protein + CO2 | cytosol | 2.3.1.41 | OK3_RS09005 and OK3_RS08985 | -
3OAR60: 3-oxoacyl-[acyl-carrier-protein] reductase (n-C6:0) | 3-Oxohexanoyl-[acyl-carrier protein] + H+ + NADPH <-> (R)-3-Hydroxyhexanoyl-[acyl-carrier protein] + NADP+ | cytosol | 1.1.1.100 | OK3_RS09000 or OK3_RS14695 or OK3_RS16765 | -
EAR4M5x: 4-methyl-trans-pent-2-enoyl-ACPNAD+ oxidoreductase (A-specific) | 4-methyl-trans-pent-2-enoyl-ACP + H+ + NADH -> 4-methyl-pentanoyl-ACP + NAD+ | cytosol | 1.3.1.9 | OK3_RS10650 | -
3OAS4M5: 4-methyl-pentanoyl-ACPmalonyl-[acyl-carrier-protein] C-acyltransferase (decarboxylating) | 4-methyl-pentanoyl-ACP + H+ + Malonyl-[acyl-carrier protein] -> 6-methyl-3-oxo-heptanoyl-ACP + acyl carrier protein + CO2 | cytosol | 2.3.1.41 | OK3_RS09005 and OK3_RS08985 | -
3OAR6M7: 6-methyl-3-oxo-heptanoyl-ACPNADP+ oxidoreductase | 6-methyl-3-oxo-heptanoyl-ACP + H+ + NADPH <-> 6-methyl-3-hydroxy-heptanoyl-ACP + NADP+ | cytosol | 1.1.1.100 | OK3_RS09000 or OK3_RS14695 or OK3_RS16765 | -
EAR60x: enoyl-[acyl-carrier-protein] reductase (NADH) (n-C6:0) | H+ + NADH + trans-Hex-2-enoyl-[acyl-carrier protein] -> Hexanoyl-ACP (n-C6:0ACP) + NAD+ | cytosol | 1.3.1.9 | OK3_RS10650 | -
3OAS80: 3-oxoacyl-[acyl-carrier-protein] synthase (n-C8:0) | H+ + Hexanoyl-ACP (n-C6:0ACP) + Malonyl-[acyl-carrier protein] -> 3-Oxooctanoyl-[acyl-carrier protein] + acyl carrier protein + CO2 | cytosol | 2.3.1.41 | OK3_RS08985 and OK3_RS09005 | -
3OAR80: 3-oxoacyl-[acyl-carrier-protein] reductase (n-C8:0) | 3-Oxooctanoyl-[acyl-carrier protein] + H+ + NADPH <-> (R)-3-Hydroxyoctanoyl-[acyl-carrier protein] + NADP+ | cytosol | 1.1.1.100 | OK3_RS16765 or OK3_RS09000 or OK3_RS14695 | -
EAR6M7x: 6-methyl-trans-hept-2-enoyl-ACPNAD+ oxidoreductase (A-specific) | 6-methyl-trans-hept-2-enoyl-ACP + H+ + NADH -> 6-methyl-heptanoyl-ACP + NAD+ | cytosol | 1.3.1.9 | OK3_RS10650 | -
3OAS6M7: 6-methyl-heptanoyl-ACPmalonyl-[acyl-carrier-protein] C-acyltransferase (decarboxylating) | 6-methyl-heptanoyl-ACP + H+ + Malonyl-[acyl-carrier protein] -> 8-methyl-3-oxo-nonanoyl-ACP + acyl carrier protein + CO2 | cytosol | 2.3.1.41 | OK3_RS08985 and OK3_RS09005 | -
3OAR8M9: 8-methyl-3-oxo-nonanoyl-ACPNADP+ oxidoreductase | 8-methyl-3-oxo-nonanoyl-ACP + H+ + NADPH <-> 8-methyl-3-hydroxy-nonanoyl-ACP + NADP+ | cytosol | 1.1.1.100 | OK3_RS16765 or OK3_RS14695 or OK3_RS09000 | -
EAR80x: enoyl-[acyl-carrier-protein] reductase (NADH) (n-C8:0) | H+ + NADH + trans-Oct-2-enoyl-[acyl-carrier protein] -> NAD+ + Octanoyl-ACP (n-C8:0ACP) | cytosol | 1.3.1.9 | OK3_RS10650 | -
3OAS100: 3-oxoacyl-[acyl-carrier-protein] synthase (n-C10:0) | H+ + Malonyl-[acyl-carrier protein] + Octanoyl-ACP (n-C8:0ACP) -> 3-Oxodecanoyl-[acyl-carrier protein] + acyl carrier protein + CO2 | cytosol | 2.3.1.41 | OK3_RS09005 and OK3_RS08985 | -
3OAR100: 3-oxoacyl-[acyl-carrier-protein] reductase (n-C10:0) | 3-Oxodecanoyl-[acyl-carrier protein] + H+ + NADPH <-> (R)-3-Hydroxydecanoyl-[acyl-carrier protein] + NADP+ | cytosol | 1.1.1.100 | OK3_RS14695 or OK3_RS09000 or OK3_RS16765 | -
EAR8M9x: 8-methyl-trans-non-2-enoyl-ACPNAD+ oxidoreductase (A-specific) | 8-methyl-trans-non-2-enoyl-ACP + H+ + NADH -> 8-methyl-nonanoyl-ACP + NAD+ | cytosol | 1.3.1.9 | OK3_RS10650 | -
3OAS8M9: 8-methyl-nonanoyl-ACPmalonyl-[acyl-carrier-protein] C-acyltransferase (decarboxylating) | 8-methyl-nonanoyl-ACP + H+ + Malonyl-[acyl-carrier protein] -> 10-methyl-3-oxo-undecanoyl-ACP + acyl carrier protein + CO2 | cytosol | 2.3.1.41 | OK3_RS08985 and OK3_RS09005 | -
3OAR10M11: 10-methyl-3-oxo-undecanoyl-ACPNADP+ oxidoreductase | 10-methyl-3-oxo-undecanoyl-ACP + H+ + NADPH <-> 10-methyl-3-hydroxy-undecanoyl-ACP + NADP+ | cytosol | 1.1.1.100 | OK3_RS16765 or OK3_RS09000 or OK3_RS14695 | -
FACOAL140i: Fatty-Acid- Coenzyme A Ligase (Tetradecanoate) | ATP + CoA + tetradecanoate (n-C14:0) -> AMP + Diphosphate + Tetradecanoyl-CoA (n-C14:0CoA) | cytosol | 6.2.1.3 | OK3_RS11160 | -
FACOAL160i: C160 Fatty Acid Activation | ATP + CoA + Hexadecanoate (n-C16:0) -> AMP + Palmitoyl-CoA (n-C16:0CoA) + Diphosphate | cytosol | 6.2.1.3 | OK3_RS11160 | -
FACOAL161: Fatty-Acid- Coenzyme A Ligase (Hexadecenoate) | ATP + CoA + Hexadecenoate (n-C16:1) <-> AMP + Hexadecenoyl-CoA (n-C16:1CoA) + Diphosphate | cytosol | - | OK3_RS11160 | -
FACOAL180i: C180 Fatty Acid Activation | ATP + CoA + octadecanoate (n-C18:0) -> AMP + Diphosphate + Stearoyl-CoA (n-C18:0CoA) | cytosol | 6.2.1.3 | OK3_RS11160 | -
FACOAL181i: C181 Fatty Acid Activation | ATP + CoA + octadecenoate (n-C18:1) -> AMP + Octadecenoyl-CoA (n-C18:1CoA) + Diphosphate | cytosol | 6.2.1.3 | OK3_RS11160 | -
FACOALAI15: fatty-acid--CoA ligase (ANTEISO15) | ATP + CoA + Fatty acid (Anteiso-C15:0) <-> fa4coa,Anteiso-C15:0 CoA Anteisopentadecanoyl-CoA + AMP + Diphosphate | cytosol | 6.2.1.3 | OK3_RS11160 | -
FACOALAI17: fatty-acid--CoA ligase (ANTEISO17) | ATP + CoA + Fatty acid (Anteiso-C17:0) <-> fa12coa,Anteiso-C17:0 CoA Anteisoheptadecanoyl-CoA + AMP + Diphosphate | cytosol | 6.2.1.3 | OK3_RS11160 | -
FACOALI14: fatty-acid--CoA ligase (ISO14) | ATP + CoA + Fatty acid (Iso-C14:0) <-> AMP + fa1coa,Iso-C14:0 CoA Isotetradecanoyl-CoA + Diphosphate | cytosol | 6.2.1.3 | OK3_RS11160 | -
FACOALI15: fatty-acid--CoA ligase (ISO15) | ATP + CoA + Fatty acid (Iso-C15:0) <-> AMP + fa3coa,Iso-C15:0 CoA Isopentadecanoyl-CoA + Diphosphate | cytosol | 6.2.1.3 | OK3_RS11160 | -
FACOALI16: fatty-acid--CoA ligase (ISO16) | ATP + CoA + Fatty acid (iso-C16:0) <-> AMP + fa6coa,Iso-C16:0 CoA Isohexadecanoyl-CoA + Diphosphate | cytosol | 6.2.1.3 | OK3_RS11160 | -
FACOALI17: fatty-acid--CoA ligase (ISO17) | ATP + CoA + Fatty acid (Iso-C17:0) <-> AMP + fa11coa, Iso-C17:0 CoA Isoheptadecanoyl-CoA + Diphosphate | cytosol | 6.2.1.3 | OK3_RS11160 | -
KAS14: beta-ketoacyl-ACP synthase | Acetyl-ACP + H+ + Malonyl-[acyl-carrier protein] -> acyl carrier protein + Acetoacetyl-ACP + CO2 | cytosol | 2.3.1.41 | OK3_RS08985 and OK3_RS09005 | -
3OAR40: 3-oxoacyl-[acyl-carrier-protein] reductase (n-C4:0) | Acetoacetyl-ACP + H+ + NADPH <-> (3R)-3-Hydroxyacyl-[acyl-carrier protein] + NADP+ | cytosol | 1.1.1.100 | OK3_RS16765 or OK3_RS14695 or OK3_RS09000 | -